E. coli iJR904 (bioasp/meneco-pp): Nucleotide Salvage Pathway
Organism: an organism or community that the file does not name
90 reactions.
The model file names no subsystems; reactions are grouped by the subsystem or pathway that their identifiers have in BiGG, VMH, KEGG or MetaCyc, so a group may be only a fragment of its pathway.

reaction | equation | compartment | EC | gene rule | PMID
23PDE2pp: 2',3'-cyclic-nucleotide phosphodiesterase (UMP) (periplasm) | 2',3'-Cyclic UMP + H2O -> 3 UMP C9H11N2O9P + H+ | periplasm | 3.1.4.16 | - | -
3NTD2pp: 3'-nucleotidase (UMP) (periplasm) | 3 UMP C9H11N2O9P + H2O -> Phosphate + Uridine | periplasm | 3.1.3.6 | - | -
23PDE4pp: 2',3'-cyclic-nucleotide phosphodiesterase (CMP) (periplasm) | 2',3'-Cyclic CMP + H2O -> 3 CMP C9H12N3O8P + H+ | periplasm | 3.1.4.16 | - | -
3NTD4pp: 3'-nucleotidase (CMP) (periplasm) | 3 CMP C9H12N3O8P + H2O -> Phosphate + Cytidine | periplasm | 3.1.3.6 | - | -
23PDE9pp: 2',3'-cyclic-nucleotide phosphodiesterase (GMP) (periplasm) | 2',3'-Cyclic GMP + H2O -> Guanosine 3 phosphate C10H12N5O8P + H+ | periplasm | 3.1.4.16 | - | -
3NTD9pp: 3'-nucleotidase (GMP) (periplasm) | Guanosine 3 phosphate C10H12N5O8P + H2O -> Guanosine + Phosphate | periplasm | 3.1.3.6 | - | -
3NTD7pp: 3'-nucleotidase (AMP) (periplasm) | 3 AMP C10H12N5O7P + H2O -> Adenosine + Phosphate | periplasm | 3.1.3.6 | - | -
ADK4: Adentylate kinase (ITP) | AMP C10H12N5O7P + ITP C10H11N4O14P3 <-> ADP C10H12N5O10P2 + IDP C10H11N4O11P2 | cytosol | - | - | -
ADNCYC: Adenylate cyclase | ATP C10H12N5O13P3 -> CAMP C10H11N5O6P + Diphosphate | cytosol | 4.6.1.1 | - | -
PDE1: 3',5'-cyclic-nucleotide phosphodiesterase | CAMP C10H11N5O6P + H2O -> H+ + AMP C10H12N5O7P | cytosol | 3.1.4.17, 3.1.4.53 | - | -
ADPRDP: ADPribose diphosphatase | ADPribose C15H21N5O14P2 + H2O -> 2 H+ + Alpha-D-Ribose 5-phosphate + AMP C10H12N5O7P | cytosol | 3.6.1.13 | - | -
AMPN: AMP nucleosidase | AMP C10H12N5O7P + H2O -> Alpha-D-Ribose 5-phosphate + Adenine | cytosol | 3.2.2.4 | - | -
ADPT: Adenine phosphoribosyltransferase | Adenine + 5-Phospho-alpha-D-ribose 1-diphosphate -> Diphosphate + AMP C10H12N5O7P | cytosol | 2.4.2.7, 2.4.2.8 | - | -
PUNP2: Purine-nucleoside phosphorylase (Deoxyadenosine) | dad-2 + Phosphate <-> Adenine + 2-Deoxy-D-ribose 1-phosphate | cytosol | 2.4.2.1 | - | -
DURIPP: Deoxyuridine phosphorylase | Deoxyuridine + Phosphate <-> Uracil + 2-Deoxy-D-ribose 1-phosphate | cytosol | 2.4.2.1, 2.4.2.2, 2.4.2.3 | - | -
PUNP4: Purine-nucleoside phosphorylase (Deoxyguanosine) | Deoxyguanosine + Phosphate <-> Guanine + 2-Deoxy-D-ribose 1-phosphate | cytosol | 2.4.2.1, 2.4.2.4 | - | -
PUNP6: Purine-nucleoside phosphorylase (Deoxyinosine) | Deoxyinosine + Phosphate <-> Hypoxanthine + 2-Deoxy-D-ribose 1-phosphate | cytosol | 2.4.2.1, 2.4.2.4 | - | -
TMDPP: Thymidine phosphorylase | Phosphate + Thymidine C10H14N2O5 <-> Thymine C5H6N2O2 + 2-Deoxy-D-ribose 1-phosphate | cytosol | 2.4.2.2, 2.4.2.4 | - | -
PUNP5: Purine-nucleoside phosphorylase (Inosine) | Inosine + Phosphate <-> Hypoxanthine + Alpha-D-Ribose 1-phosphate | cytosol | 2.4.2.1, 2.4.2.15 | - | -
PUNP3: Purine-nucleoside phosphorylase (Guanosine) | Guanosine + Phosphate <-> Alpha-D-Ribose 1-phosphate + Guanine | cytosol | 2.4.2.1, 2.4.2.15 | - | -
PUNP7: Purine-nucleoside phosphorylase (Xanthosine) | Phosphate + Xanthosine <-> Alpha-D-Ribose 1-phosphate + Xanthine | cytosol | 2.4.2.-, 2.4.2.1 | - | -
PYNP2r: Pyrimidine-nucleoside phosphorylase (uracil) | Phosphate + Uridine <-> Alpha-D-Ribose 1-phosphate + Uracil | cytosol | 2.4.2.2, 2.4.2.3 | - | -
UPPRT: Uracil phosphoribosyltransferase | 5-Phospho-alpha-D-ribose 1-diphosphate + Uracil -> UMP C9H11N2O9P + Diphosphate | cytosol | 2.4.2.9 | - | -
UMPK: UMP kinase | ATP C10H12N5O13P3 + UMP C9H11N2O9P <-> ADP C10H12N5O10P2 + UDP C9H11N2O12P2 | cytosol | 2.7.4.14, 2.7.4.22, 2.7.4.4 | - | -
RNDR4: Ribonucleoside-diphosphate reductase (UDP) | Reduced thioredoxin + UDP C9H11N2O12P2 -> H2O + Oxidized thioredoxin + DUDP C9H11N2O11P2 | cytosol | 1.17.4.1 | - | -
NDPK6: Nucleoside-diphosphate kinase (ATP:dUDP) | ATP C10H12N5O13P3 + DUDP C9H11N2O11P2 <-> ADP C10H12N5O10P2 + DUTP C9H11N2O14P3 | cytosol | 2.7.4.6 | - | -
DUTPDP: DUTP diphosphatase | DUTP C9H11N2O14P3 + H2O -> DUMP C9H11N2O8P + H+ + Diphosphate | cytosol | 3.6.1.-, 3.6.1.23, 3.6.1.9 | - | -
NTD1: 5'-nucleotidase (dUMP) | DUMP C9H11N2O8P + H2O -> Phosphate + Deoxyuridine | cytosol | 3.1.3.5, 3.1.3.89 | - | -
DURIK1: Deoxyuridine kinase (ATP:Deoxyuridine) | ATP C10H12N5O13P3 + Deoxyuridine -> DUMP C9H11N2O8P + ADP C10H12N5O10P2 + H+ | cytosol | 2.7.1.145, 2.7.1.21 | - | -
TMDS: Thymidylate synthase | DUMP C9H11N2O8P + 5,10-Methylenetetrahydrofolate -> 7,8-Dihydrofolate + DTMP C10H13N2O8P | cytosol | 2.1.1.45 | - | -
DTMPK: DTMP kinase | ATP C10H12N5O13P3 + DTMP C10H13N2O8P <-> ADP C10H12N5O10P2 + DTDP C10H13N2O11P2 | cytosol | 2.7.4.12, 2.7.4.13, 2.7.4.9 | - | -
NDPK4: Nucleoside-diphosphate kinase (ATP:dTDP) | ATP C10H12N5O13P3 + DTDP C10H13N2O11P2 <-> ADP C10H12N5O10P2 + DTTP C10H13N2O14P3 | cytosol | 2.7.4.6 | - | -
NTPP7: Nucleoside triphosphate pyrophosphorylase (dttp) | DTTP C10H13N2O14P3 + H2O -> H+ + DTMP C10H13N2O8P + Diphosphate | cytosol | 3.6.1.19, 3.6.1.9 | - | -
NTD5: 5'-nucleotidase (dTMP) | DTMP C10H13N2O8P + H2O -> Thymidine C10H14N2O5 + Phosphate | cytosol | 3.1.3.35, 3.1.3.5, 3.1.3.89 | - | -
URIDK2r: Uridylate kinase (dUMP) | ATP C10H12N5O13P3 + DUMP C9H11N2O8P <-> ADP C10H12N5O10P2 + DUDP C9H11N2O11P2 | cytosol | 2.7.4.13, 2.7.4.4, 2.7.4.9 | - | -
XAND: Xanthine dehydrogenase | H2O + NAD+ + Xanthine -> Urate C5H4N4O3 + H+ + NADH | cytosol | 1.17.1.4 | - | -
XPPT: Xanthine phosphoribosyltransferase | 5-Phospho-alpha-D-ribose 1-diphosphate + Xanthine -> Diphosphate + Xanthosine 5'-phosphate | cytosol | 2.4.2.22, 2.4.2.8 | - | -
NTD10: 5'-nucleotidase (XMP) | H2O + Xanthosine 5'-phosphate -> Xanthosine + Phosphate | cytosol | 3.1.3.5 | - | -
XTSNH: Xanthosine hydrolase | H2O + Xanthosine -> Xanthine + rib-D | cytosol | 3.2.2.1 | - | -
AP4AH: Ap4A hydrolase | P1,P4-Bis(5'-adenosyl) tetraphosphate + H2O -> 2 ADP C10H12N5O10P2 + 2 H+ | cytosol | 3.6.1.41 | - | -
AP5AH: Ap5A hydrolase | P1,P5-Bis(5'-adenosyl) pentaphosphate + H2O -> ATP C10H12N5O13P3 + ADP C10H12N5O10P2 + 2 H+ | cytosol | 3.6.1.61 | - | -
DATPHs: DATP amine hydrolysis (spontaneous) | DATP C10H12N5O12P3 + H2O + H+ -> DITP(4-) + Ammonium | cytosol | - | - | -
NTP11: Nucleoside-triphosphatase (dITP) | DITP(4-) + H2O -> DIDP; 2'-deoxyinosine-5'-diphosphate(3-) + H+ + Phosphate | cytosol | - | - | -
DCTPD: DCTP deaminase | DCTP C9H12N3O13P3 + H2O + H+ -> Ammonium + DUTP C9H11N2O14P3 | cytosol | 3.5.4.13 | - | -
DCYTD: Deoxycytidine deaminase | Deoxycytidine + H2O + H+ -> Ammonium + Deoxyuridine | cytosol | 3.5.4.5 | - | -
DGK1: Deoxyguanylate kinase (dGMP:ATP) | ATP C10H12N5O13P3 + DGMP C10H12N5O7P <-> ADP C10H12N5O10P2 + DGDP C10H12N5O10P2 | cytosol | 2.7.4.12, 2.7.4.13, 2.7.4.8 | - | -
NDPK5: Nucleoside-diphosphate kinase (ATP:dGDP) | ATP C10H12N5O13P3 + DGDP C10H12N5O10P2 <-> ADP C10H12N5O10P2 + DGTP C10H12N5O13P3 | cytosol | 2.7.4.6 | - | -
NTPTP1: Nucleoside triphosphate tripolyhydrolase | DGTP C10H12N5O13P3 + H2O -> Deoxyguanosine + Inorganic triphosphate | cytosol | 3.1.5.1 | - | -
GP4GH: Gp4G hydrolase | P1,P4-Bis(5'-guanosyl) tetraphosphate + H2O -> 2 H+ + 2 GDP C10H12N5O11P2 | cytosol | - | - | -
GSNK: Guanosine kinase | ATP C10H12N5O13P3 + Guanosine -> ADP C10H12N5O10P2 + H+ + GMP C10H12N5O8P | cytosol | 2.7.1.73 | - | -
GK1: Guanylate kinase (GMP:ATP) | ATP C10H12N5O13P3 + GMP C10H12N5O8P <-> ADP C10H12N5O10P2 + GDP C10H12N5O11P2 | cytosol | 2.7.4.8 | - | -
NTD10pp: 5'-nucleotidase (XMP) | H2O + Xanthosine 5'-phosphate -> Xanthosine + Phosphate | periplasm | 3.1.3.5 | - | -
NTD11pp: 5'-nucleotidase (IMP) | H2O + IMP C10H11N4O8P -> Inosine + Phosphate | periplasm | 3.1.3.5, 3.1.3.99 | - | -
NTD12: 5'-nucleotidase (dIMP) | DIMP C10H12N4O7P + H2O -> Deoxyinosine + Phosphate | cytosol | - | - | -
NTD1pp: 5'-nucleotidase (dUMP) | DUMP C9H11N2O8P + H2O -> Phosphate + Deoxyuridine | periplasm | 3.1.3.5, 3.1.3.89 | - | -
NTD4pp: 5'-nucleotidase (CMP) | CMP C9H12N3O8P + H2O -> Phosphate + Cytidine | periplasm | 3.1.3.5, 3.1.3.91 | - | -
NTD5pp: 5'-nucleotidase (dTMP) | DTMP C10H13N2O8P + H2O -> Thymidine C10H14N2O5 + Phosphate | periplasm | 3.1.3.35, 3.1.3.5, 3.1.3.89 | - | -
NTD6: 5'-nucleotidase (dAMP) | DAMP C10H12N5O6P + H2O -> Phosphate + dad-2 | cytosol | 3.1.3.5, 3.1.3.89 | - | -
DADA: Deoxyadenosine deaminase | dad-2 + H2O + H+ -> Deoxyinosine + Ammonium | cytosol | 3.5.4.4 | - | -
NTD6pp: 5'-nucleotidase (dAMP) | DAMP C10H12N5O6P + H2O -> Phosphate + dad-2 | periplasm | 3.1.3.5, 3.1.3.89 | - | -
NTD7: 5'-nucleotidase (AMP) | AMP C10H12N5O7P + H2O -> Adenosine + Phosphate | cytosol | 3.1.3.5 | - | -
ADA: Adenosine deaminase | Adenosine + H2O + H+ -> Inosine + Ammonium | cytosol | 3.5.4.4 | - | -
INSH: Inosine hydrolase | H2O + Inosine -> Hypoxanthine + rib-D | cytosol | 3.2.2.1, 3.2.2.2, 3.2.2.8 | - | -
INSK: Insosine kinase | ATP C10H12N5O13P3 + Inosine -> IMP C10H11N4O8P + ADP C10H12N5O10P2 + H+ | cytosol | 2.7.1.73 | - | -
NTD11: 5'-nucleotidase (IMP) | H2O + IMP C10H11N4O8P -> Inosine + Phosphate | cytosol | 3.1.3.5, 3.1.3.99 | - | -
ADNK1: Adenosine kinase | Adenosine + ATP C10H12N5O13P3 -> ADP C10H12N5O10P2 + H+ + AMP C10H12N5O7P | cytosol | 2.7.1.20, 2.7.1.74 | - | -
NTD7pp: 5'-nucleotidase (AMP) | AMP C10H12N5O7P + H2O -> Adenosine + Phosphate | periplasm | 3.1.3.5 | - | -
NTD8: 5'-nucleotidase (dGMP) | DGMP C10H12N5O7P + H2O -> Deoxyguanosine + Phosphate | cytosol | 3.1.3.5, 3.1.3.89 | - | -
NTD8pp: 5'-nucleotidase (dGMP) | DGMP C10H12N5O7P + H2O -> Phosphate + Deoxyguanosine | periplasm | 3.1.3.5, 3.1.3.89 | - | -
NTP10: Nucleoside-triphosphatase (ITP) | H2O + ITP C10H11N4O14P3 -> H+ + Phosphate + IDP C10H11N4O11P2 | cytosol | 3.6.1, 3.6.1.5 | - | -
NTP12: Nucleoside-triphosphatase (XTP) | H2O + XTP -> XDP + H+ + Phosphate | cytosol | 3.6.1 | - | -
NTP3pp: Nucleoside-triphosphatase (GTP) (periplasm) | GTP C10H12N5O14P3 + H2O -> GDP C10H12N5O11P2 + Phosphate + H+ | periplasm | 3.6.1.15, 3.6.1.5, 3.6.5.1 | - | -
NTPP11: Nucleoside triphosphate pyrophosphorylase (xtp) | H2O + XTP -> H+ + Diphosphate + Xanthosine 5'-phosphate | cytosol | 3.6.1.-, 3.6.1.66 | - | -
NTPP2: Nucleoside triphosphate pyrophosphorylase (gtp) | GTP C10H12N5O14P3 + H2O -> H+ + GMP C10H12N5O8P + Diphosphate | cytosol | 3.6.1.-, 3.6.1.8, 3.6.1.9 | - | -
NTPP3: Nucleoside triphosphate pyrophosphorylase (dctp) | DCTP C9H12N3O13P3 + H2O -> H+ + Diphosphate + DCMP C9H12N3O7P | cytosol | 3.6.1.12, 3.6.1.65, 3.6.1.9 | - | -
NTPP6: Nucleoside triphosphate pyrophosphorylase (atp) | ATP C10H12N5O13P3 + H2O -> H+ + Diphosphate + AMP C10H12N5O7P | cytosol | 3.6.1.8, 3.6.1.9 | - | -
NTPP8: Nucleoside triphosphate pyrophosphorylase (utp) | H2O + UTP C9H11N2O15P3 -> H+ + UMP C9H11N2O9P + Diphosphate | cytosol | 3.6.1.8, 3.6.1.9 | - | -
NTPP9: Nucleoside triphosphate pyrophosphorylase (itp) | H2O + ITP C10H11N4O14P3 -> IMP C10H11N4O8P + H+ + Diphosphate | cytosol | 3.6.1.-, 3.6.1.8, 3.6.1.9 | - | -
RNDR1: Ribonucleoside-diphosphate reductase (ADP) | ADP C10H12N5O10P2 + Reduced thioredoxin -> H2O + Oxidized thioredoxin + DADP C10H12N5O9P2 | cytosol | 1.17.4.1 | - | -
RNDR2b: Ribonucleoside-diphosphate reductase (GDP) (glutaredoxin) | GDP C10H12N5O11P2 + Glutaredoxin (reduced) -> H2O + DGDP C10H12N5O10P2 + Glutaredoxin (oxidized) | cytosol | - | - | -
RNTR2c: Ribonucleoside-triphosphate reductase (GTP) (flavodoxin) | Flavodoxin (reduced) - obsolete + GTP C10H12N5O14P3 -> Flavodoxin (oxidized) - obsolete + H2O + DGTP C10H12N5O13P3 | cytosol | - | - | -
CMPN: CMP nucleosidase | CMP C9H12N3O8P + H2O -> Cytosine + Alpha-D-Ribose 5-phosphate | cytosol | 3.2.2.10 | - | -
CSND: Cytosine deaminase | Cytosine + H2O + H+ -> Ammonium + Uracil | cytosol | 3.5.4.1 | - | -
CYTD: Cytidine deaminase | Cytidine + H2O + H+ -> Uridine + Ammonium | cytosol | 3.5.4.5 | - | -
CYTK1: Cytidylate kinase (CMP) | ATP C10H12N5O13P3 + CMP C9H12N3O8P <-> ADP C10H12N5O10P2 + CDP C9H12N3O11P2 | cytosol | 2.7.4.14, 2.7.4.25 | - | -
NDPK3: Nucleoside-diphosphate kinase (ATP:CDP) | ATP C10H12N5O13P3 + CDP C9H12N3O11P2 <-> ADP C10H12N5O10P2 + CTP C9H12N3O14P3 | cytosol | 2.7.4.6 | - | -
NTPP4: Nucleoside triphosphate pyrophosphorylase (ctp) | CTP C9H12N3O14P3 + H2O -> H+ + Diphosphate + CMP C9H12N3O8P | cytosol | 3.6.1.65, 3.6.1.8, 3.6.1.9 | - | -
NTD4: 5'-nucleotidase (CMP) | CMP C9H12N3O8P + H2O -> Phosphate + Cytidine | cytosol | 3.1.3.5, 3.1.3.91 | - | -
RNDR3: Ribonucleoside-diphosphate reductase (CDP) | CDP C9H12N3O11P2 + Reduced thioredoxin -> DCDP C9H12N3O10P2 + H2O + Oxidized thioredoxin | cytosol | 1.17.4.1 | - | -
RNDR3b: Ribonucleoside-diphosphate reductase (CDP) (glutaredoxin) | CDP C9H12N3O11P2 + Glutaredoxin (reduced) -> DCDP C9H12N3O10P2 + H2O + Glutaredoxin (oxidized) | cytosol | - | - | -